One subsystem of AGORA2 Leptotrichia goodfellowii DSM 19756, a genome-scale metabolic model of Leptotrichia goodfellowii DSM 19756, version 2.01: 14 reactions and 8 genes.
Reactions are grouped by the subsystem they have in other AGORA2 strains.

reaction | equation | compartment | EC | gene rule | PMID
Amylomaltase (maltotriose) | Maltose + maltotriose => D-glucose + Maltotetraose | cytoplasm | 2.4.1.25 | LEPGO_RS0108425 | -
beta-glucosidase (methyl-alpha-D-glucoside) | H2O + alpha-Methyl-D-glucoside <=> D-glucose + methanol | cytoplasm | 3.2.1.21 | LEPGO_RS0107795 | -
beta-glucosidase | H2O + beta-Methylglucoside <=> D-glucose + methanol | cytoplasm | 3.2.1.21 | LEPGO_RS0107795 | -
Maltose phosphorylase | Maltose + phosphate <=> beta D-Glucose 1-phosphate + D-glucose | cytoplasm | 2.4.1.8 | LEPGO_RS0109540 and LEPGO_RS0109540 | -
alpha,alpha-Trehalose:orthophosphate beta-D-glucosyltransferase | phosphate + Trehalose <=> beta D-Glucose 1-phosphate + D-glucose | cytoplasm | 2.4.1.64 | LEPGO_RS0109540 and LEPGO_RS0109540 | -
Amylomaltase (maltotetraose) | Maltose + Maltotetraose => D-glucose + maltopentaose | cytoplasm | 2.4.1.25 | LEPGO_RS0108425 | -
Amylomaltase (maltopentaose) | Maltose + maltopentaose => D-glucose + Maltohexaose | cytoplasm | 2.4.1.25 | LEPGO_RS0108425 | -
Amylomaltase (maltohexaose) | Maltose + Maltohexaose => D-glucose + maltoheptaose | cytoplasm | 2.4.1.25 | LEPGO_RS0108425 | -
1,4-beta-D-Glucan glucohydrolase | cellobiose + H2O => 2 D-glucose | cytoplasm | 3.2.1.21 | LEPGO_RS0107795 | -
beta-fructofuranosidase | H2O + Sucrose 6-phosphate => D-Fructose + D-Glucose 6-phosphate | cytoplasm | 3.2.1.26 | LEPGO_RS0106465 | -
glycogen synthase (ADPGlc) | ADP alpha-D-glucoside(2-) => ADP + Glycogen + H+ | cytoplasm | 2.4.1.21 | LEPGO_RS0104780 | -
glycogen phosphorylase | Glycogen + phosphate => D-Glucose 1-phosphate | cytoplasm | - | LEPGO_RS0108430 | -
maltose-6-phosphate hydrolase | H2O + Maltose 6-phosphate => D-Glucose 6-phosphate + D-glucose | cytoplasm | 3.2.1.122 | LEPGO_RS0105315 | -
trehalose-6-phosphate hydrolase | H2O + alpha,alpha-Trehalose 6-phosphate => D-Glucose 6-phosphate + D-glucose | cytoplasm | 3.2.1.93 | LEPGO_RS0103970 | -

Genes: LEPGO_RS0108425, LEPGO_RS0107795, LEPGO_RS0106465, LEPGO_RS0108430, LEPGO_RS0104780, LEPGO_RS0105315, LEPGO_RS0109540, LEPGO_RS0103970

Subsystem: Starch and sucrose metabolism